# Galactose metabolism - Mycobacterium sp. KMS
KEGG pathway mkm00052
Organism: Mycobacterium sp. KMS (Prokaryotes > Bacteria > Actinomycetota > Mycobacterium)
Derived from the reference map by orthology, which does not show that the pathway is active here.
Class: Metabolism > Carbohydrate metabolism

## UDP-Galf biosynthesis, UDP-Glc => UDP-Galf (module M01004, complete in this genome)
1. UDP-glucose <=> UDP-alpha-D-galactose (R00291, EC 5.1.3.2). Catalysed by UDP-glucose 4-epimerase: Mkms_0684, Mkms_3415, Mkms_4590, Mkms_4875.
2. UDP-alpha-D-galactose <=> UDP-alpha-D-galactofuranose (R00505, EC 5.4.99.9). Catalysed by UDP-galactopyranose mutase: Mkms_5108.

## Further reactions
  D-Galactose <=> alpha-D-Galactose (R10619, EC 5.1.3.3). Catalysed by aldose 1-epimerase: Mkms_0480.
  D-Tagatose 6-phosphate <=> D-Tagatose 1,6-bisphosphate. D-Tagatose 6-phosphate + ATP <=> D-Tagatose 1,6-bisphosphate + ADP (R03236, EC 2.7.1.11). Catalysed by 6-phosphofructokinase 2: Mkms_3475; ATP-dependent phosphofructokinase / diphosphate-dependent phosphofructokinase: Mkms_1938.
  D-Tagatose 6-phosphate <=> D-Tagatose 1,6-bisphosphate. CTP + D-Tagatose 6-phosphate <=> CDP + D-Tagatose 1,6-bisphosphate (R03237, EC 2.7.1.11). Catalysed by 6-phosphofructokinase 2: Mkms_3475.
  D-Tagatose 6-phosphate <=> D-Tagatose 1,6-bisphosphate. UTP + D-Tagatose 6-phosphate <=> UDP + D-Tagatose 1,6-bisphosphate (R03238, EC 2.7.1.11). Catalysed by 6-phosphofructokinase 2: Mkms_3475.
  D-Tagatose 6-phosphate <=> D-Tagatose 1,6-bisphosphate. ITP + D-Tagatose 6-phosphate <=> IDP + D-Tagatose 1,6-bisphosphate (R03239, EC 2.7.1.11). Catalysed by 6-phosphofructokinase 2: Mkms_3475.
  alpha-D-Glucose <=> alpha-D-Glucose 6-phosphate. ATP + alpha-D-Glucose <=> ADP + alpha-D-Glucose 6-phosphate (R01786, EC 2.7.1.2). Catalysed by glucokinase: Mkms_0983.
  Sucrose => D-Glucose + D-Fructose. Sucrose + H2O <=> D-Fructose + D-Glucose (R00801, EC 3.2.1.20). Catalysed by alpha-glucosidase: Mkms_3684.
  D-Glucose 1-phosphate <=> UDP-glucose. UTP + D-Glucose 1-phosphate <=> Diphosphate + UDP-glucose (R00289, EC 2.7.7.9). Catalysed by UTP--glucose-1-phosphate uridylyltransferase: Mkms_4376.
  D-Glucose 1-phosphate <=> alpha-D-Glucose 6-phosphate (R00959, EC 5.4.2.2). Catalysed by phosphoglucomutase: Mkms_1775.

## Modules complete in this genome
  UDP-Galf biosynthesis, UDP-Glc => UDP-Galf (M01004)
